Vitamin B6 metabolism in Clostridium botulinum A2 str. Kyoto
Subsystem of 536232.3 (emmamglass/PATHGENN), a genome-scale metabolic model of Clostridium botulinum A2 str. Kyoto. It holds 6 reactions and 5 genes.
The model file names no subsystems; reactions are grouped by the subsystem or pathway that their identifiers have in BiGG, VMH, KEGG or MetaCyc, so a group may be only a fragment of its pathway.
Identifiers like rhk:Kim5_PC00514 are KEGG genes, often of other species, which seem to stand in for this genome's matching genes.

reaction | equation | compartment | EC | gene rule | PMID
rxn03951_c: NAD-dependent threonine 4-phosphate dehydrogenase | 4-(Phosphonooxy)-threonine + NAD ⇌ 2-Amino-3-oxo-4-phosphonooxybutyrate + NADH + H+ | cytosol | 1.1.1.262 | rhk:Kim5_PC00514 or rhj:HZY79_12550 | -
rxn05116_c: rxn05116 | H+ + 2-Amino-3-oxo-4-phosphonooxybutyrate → 3-Amino-2-oxopropyl phosphate + CO2 | cytosol | - | rhk:Kim5_PC00514 or rhj:HZY79_12550 | -
rxn03446_c: O-Phospho-4-hydroxy-L-threonine phospho-lyase (adding water) | H2O + 4-(Phosphonooxy)-threonine → 4-Hydroxy-L-threonine + Phosphate | cytosol | 4.2.3.1 | cby:CLM_1879 or cby:CLM_1127 | -
rxn38691_c: Rxnbwi-11.D | Pyridoxal + ATP ⇌ ADP + Pyridoxal phosphate + H+ | cytosol | 2.7.1.35 | cby:CLM_1564 | -
rxn38692_c: 2.7.1.35 (Plastidal) | Pyridoxol + ATP ⇌ Pyridoxine phosphate + ADP + H+ | cytosol | 2.7.1.-, 2.7.1.35 | cby:CLM_1564 | -
rxn38694_c: 2.7.1.35 (Plastidal) | PM + ATP ⇌ ADP + H+ + Pyridoxamine phosphate | cytosol | 2.7.1.35 | cby:CLM_1564 | -